homocysteine and cysteine interconversion in an organism or community that the file does not name
Subsystem of Mergem of  translated to metanetx (mergem v1.1.0) (natJimenez/eukaryo_methods), a genome-scale metabolic model of an organism or community that the file does not name. It holds 4 reactions and 5 genes.

1. cystathionine β-lyase
   L-cystathionine + H2O → L-homocysteine + pyruvate + ammonium  (cytosol)
   Genes: gp_EGW__ONE____FOUR____ONE____SIX____FIVE______FOUR____SIX______ONE__ or gp_EGW__ZERO____EIGHT____SEVEN____FIVE____ZERO______FOUR____SIX______ONE__ or gp_EGW__ZERO____FIVE____THREE____ZERO____FOUR______FOUR____SIX______ONE__ or gp_EGW__ZERO____SIX____FIVE____EIGHT____FOUR______FOUR____SIX______ONE__

2. cystathionine β-synthase
   L-serine + L-homocysteine ⇌ L-cystathionine + H2O  (cytosol)
   Genes: gp_EGW__ZERO____TWO____NINE____TWO____ZERO______FOUR____SIX______ONE__

3. cystathionine gamma-synthase
   O-succinyl-L-homoserine + L-cysteine ⇌ L-cystathionine + succinate + H+  (cytosol)
   Genes: gp_EGW__ZERO____SIX____FIVE____EIGHT____FOUR______FOUR____SIX______ONE__

4. cystathionine gamma-lyase
   L-cystathionine + H2O → L-cysteine + 2-oxobutanoate + ammonium  (cytosol)
   Genes: gp_EGW__ZERO____SIX____FIVE____EIGHT____FOUR______FOUR____SIX______ONE__